Thiamine metabolism in Methylotenera versatilis 301
Subsystem of KBase model GCF_000093025.1, a genome-scale metabolic model of Methylotenera versatilis 301. It holds 6 reactions and 5 genes.
The model file names no subsystems; reactions are grouped by the subsystem or pathway that their identifiers have in BiGG, VMH, KEGG or MetaCyc, so a group may be only a fragment of its pathway.

1. ATP:4-amino-5-hydroxymethyl-2-methylpyrimidine 5-phosphotransferase, EC 2.7.1.49
   ATP + Toxopyrimidine <=> ADP + H+ + 4-Amino-5-phosphomethyl-2-methylpyrimidine  (cytosol)
   Genes: M301_RS13945

2. ATP:4-amino-2-methyl-5-phosphomethylpyrimidine phosphotransferase, EC 2.7.4.7
   ATP + H+ + 4-Amino-5-phosphomethyl-2-methylpyrimidine <=> ADP + 4-Amino-2-methyl-5-diphosphomethylpyrimidine  (cytosol)
   Genes: M301_RS13945

3. 2-methyl-4-amino-5-hydroxymethylpyrimidine-diphosphate:4-methyl-5-(2-phosphoethyl)-thiazole 2-methyl-4-aminopyridine-5-methenyltransferase, EC 2.5.1.3
   4-Methyl-5--2-phosphoethyl-thiazole + 4-Amino-2-methyl-5-diphosphomethylpyrimidine <=> PPi + Thiamine phosphate  (cytosol)
   Genes: M301_RS13940

4. ATP:thiamin-phosphate phosphotransferase, EC 2.7.4.16
   ATP + H+ + Thiamine phosphate <=> ADP + TPP  (cytosol)
   Genes: M301_RS10975

5. glycine oxidase, EC 1.4.3.19
   Glycine => 3 H+ + Iminoglycine  (cytosol)
   Genes: M301_RS01235

6. 1-Deoxy-D-xylulose-5-phosphate pyruvate-lyase (carboxylating), EC 2.2.1.7
   Pyruvate + H+ + Glyceraldehyde3-phosphate => CO2 + 1-deoxy-D-xylulose5-phosphate  (cytosol)
   Genes: M301_RS03165